Pathway: Metabolic pathways - Escherichia coli K-12 W3110 (part 9 of 10)
KEGG pathway ecj01100
Organism: Escherichia coli K-12 W3110 (Prokaryotes > Bacteria > Enterobacteria > Escherichia)
Derived from the reference map by orthology, which does not show that the pathway is active here.

[Further reactions]
  (S)-4-Hydroxymandelonitrile <=> Dhurrin. Dhurrin + H2O <=> (S)-4-Hydroxymandelonitrile + beta-D-Glucose (R10035, EC 3.2.1.21). Catalysed by beta-glucosidase: bglX.
  3-Dehydrosphinganine <=> Oxidized ceramide. 3-Dehydrosphinganine + Acyl-CoA <=> Oxidized ceramide + CoA (R13552, EC 2.3.1.-). Catalysed by bacterial ceramide synthase: yghO (JW5848).
  Galactosylceramide <=> Sulfatide. Sulfatide + H2O <=> Galactosylceramide + Sulfate (R04856, EC 3.1.6.1). Catalysed by arylsulfatase: aslA (JW3773).
  Reduced FMN <=> FMN. Reduced FMN + NADP+ <=> FMN + NADPH + H+ (R05706, EC 1.5.1.38). Catalysed by FMN reductase: ssuE.
  Reduced FMN <=> Prenylated FMNH2. Dimethylallyl phosphate + Reduced FMN <=> Prenylated FMNH2 + Orthophosphate (R11225, EC 2.5.1.129). Catalysed by flavin prenyltransferase: ubiX.
  L-Ribulose 5-phosphate <=> L-Ribulose. ATP + L-Ribulose <=> ADP + L-Ribulose 5-phosphate (R02439, EC 2.7.1.16). Catalysed by L-ribulokinase: araB.
  S-(Hydroxymethyl)glutathione <=> S-Formylglutathione. S-(Hydroxymethyl)glutathione + NAD+ <=> S-Formylglutathione + NADH + H+ (R06983, EC 1.1.1.284). Catalysed by S-(hydroxymethyl)glutathione dehydrogenase / alcohol dehydrogenase: frmA.
  S-Formylglutathione <=> Formate. S-Formylglutathione + H2O <=> Formate + Glutathione (R00527, EC 3.1.2.12). Catalysed by S-formylglutathione hydrolase: frmB (JW0346), yeiG (JW2141).
  Trimethylamine <=> Trimethylamine N-oxide. Trimethylamine + 2 Ferricytochrome c + H2O <=> Trimethylamine N-oxide + 2 Ferrocytochrome c + 2 H+ (R02560, EC 1.7.2.3). Catalysed by trimethylamine-N-oxide reductase (cytochrome c): torA (JW0982); trimethylamine-N-oxide reductase (cytochrome c): torZ (JW1861).
  Molybdoenzyme molybdenum cofactor <=> Guanylyl molybdenum cofactor. Molybdoenzyme molybdenum cofactor + GTP <=> Guanylyl molybdenum cofactor + Diphosphate (R11581, EC 2.7.7.77). Catalysed by molybdenum cofactor guanylyltransferase: mobA (JW3829).
  Molybdoenzyme molybdenum cofactor <=> Cytidylyl molybdenum cofactor. Molybdoenzyme molybdenum cofactor + CTP <=> Cytidylyl molybdenum cofactor + Diphosphate (R11582, EC 2.7.7.76). Catalysed by molybdenum cofactor cytidylyltransferase: ygfJ (JW2845).
  Ureidoacrylate <=> Aminoacrylate. Ureidoacrylate + H2O <=> Aminoacrylate + Carbamate (R09980, EC 3.5.1.110). Catalysed by ureidoacrylate peracid hydrolase: ycdL.
  Dopamine <=> 3,4-Dihydroxyphenylacetaldehyde. Dopamine + H2O + Oxygen <=> 3,4-Dihydroxyphenylacetaldehyde + Ammonia + Hydrogen peroxide (R04300, EC 1.4.3.21). Catalysed by primary-amine oxidase: tynA.
  5-Oxoproline <=> L-Glutamate. ATP + 5-Oxoproline + 2 H2O <=> ADP + Orthophosphate + L-Glutamate (R00251, EC 3.5.2.9). Catalysed by 5-oxoprolinase (ATP-hydrolysing) subunit A: ybgL (JW0703); 5-oxoprolinase (ATP-hydrolysing) subunit B: ybgJ (JW0701); 5-oxoprolinase (ATP-hydrolysing) subunit C: ybgK (JW0702).
  Propanoate <=> Propanoyl-CoA. ATP + Propanoate + CoA <=> AMP + Diphosphate + Propanoyl-CoA (R00925, EC 6.2.1.1, 6.2.1.17). Catalysed by acetyl-CoA synthetase: acs; propionyl-CoA synthetase: prpE (JW0326).
  Propanoate <=> Propanoyl phosphate. ATP + Propanoate <=> ADP + Propanoyl phosphate (R01353, EC 2.7.2.1, 2.7.2.15). Catalysed by acetate kinase: ackA; propionate kinase: tdcD (JW5806).
  D-Galactosamine 6-phosphate <=> D-Tagatose 6-phosphate. D-Galactosamine 6-phosphate + H2O <=> D-Tagatose 6-phosphate + Ammonia (R08365, EC 3.5.99.-). Catalysed by D-galactosamine 6-phosphate deaminase/isomerase: agaS (JW3105).
  D-Tagatose 6-phosphate <=> D-Tagatose 1,6-bisphosphate. D-Tagatose 6-phosphate + ATP <=> D-Tagatose 1,6-bisphosphate + ADP (R03236, EC 2.7.1.11). Catalysed by 6-phosphofructokinase 1: pfkA; 6-phosphofructokinase 2: pfkB.
  D-Tagatose 1,6-bisphosphate <=> D-Glyceraldehyde 3-phosphate. D-Tagatose 1,6-bisphosphate <=> Glycerone phosphate + D-Glyceraldehyde 3-phosphate (R01069, EC 4.1.2.40). Catalysed by tagatose 1,6-diphosphate aldolase GatY/KbaY: kbaY (JW3106), gatY (JW5343); D-tagatose-1,6-bisphosphate aldolase subunit GatZ/KbaZ: gatZ (JW2082), kbaZ (JW3101).
  D-Tagatose 6-phosphate <=> D-Tagatose 1,6-bisphosphate. CTP + D-Tagatose 6-phosphate <=> CDP + D-Tagatose 1,6-bisphosphate (R03237, EC 2.7.1.11). Catalysed by 6-phosphofructokinase 1: pfkA; 6-phosphofructokinase 2: pfkB.
  D-Tagatose 6-phosphate <=> D-Tagatose 1,6-bisphosphate. UTP + D-Tagatose 6-phosphate <=> UDP + D-Tagatose 1,6-bisphosphate (R03238, EC 2.7.1.11). Catalysed by 6-phosphofructokinase 1: pfkA; 6-phosphofructokinase 2: pfkB.
  D-Tagatose 6-phosphate <=> D-Tagatose 1,6-bisphosphate. ITP + D-Tagatose 6-phosphate <=> IDP + D-Tagatose 1,6-bisphosphate (R03239, EC 2.7.1.11). Catalysed by 6-phosphofructokinase 1: pfkA; 6-phosphofructokinase 2: pfkB.
  myo-Inositol 4-phosphate <=> myo-Inositol. myo-Inositol 4-phosphate + H2O <=> myo-Inositol + Orthophosphate (R01186, EC 3.1.3.25). Catalysed by myo-inositol-1(or 4)-monophosphatase: suhB.
  Glycerone <=> Glycerone phosphate. Phosphoenolpyruvate + Glycerone <=> Pyruvate + Glycerone phosphate (R01012, EC 2.7.1.121). Catalysed by phosphoenolpyruvate---glycerone phosphotransferase subunit DhaK: dhaK (JW5187); phosphoenolpyruvate---glycerone phosphotransferase subunit DhaL: dhaL (JW5186); phosphoenolpyruvate---glycerone phosphotransferase subunit DhaM: dhaH (JW5185).
  Glycerone <=> Glycerol. Glycerol + NAD+ <=> Glycerone + NADH + H+ (R01034, EC 1.1.1.6). Catalysed by glycerol dehydrogenase: gldA (JW5556).
  4-Aminobutyraldehyde <=> 4-Aminobutanoate. 4-Aminobutyraldehyde + NAD+ + H2O <=> 4-Aminobutanoate + NADH + H+ (R02549, EC 1.2.1.19). Catalysed by aminobutyraldehyde dehydrogenase: ydcW.
  N-Methylputrescine <=> 1-Methylpyrrolinium. N-Methylputrescine + Oxygen + H+ <=> 1-Methylpyrrolinium + Hydrogen peroxide + Ammonia (R04027, EC 1.4.3.21). Catalysed by primary-amine oxidase: tynA.
  Putrescine <=> N-Acetylputrescine. Acetyl-CoA + Putrescine <=> CoA + N-Acetylputrescine (R01154, EC 2.3.1.57). Catalysed by diamine N-acetyltransferase: speG (JW1576).
  Putrescine <=> 4-Aminobutyraldehyde. Putrescine + 2-Oxoglutarate <=> 4-Aminobutyraldehyde + L-Glutamate (R01155, EC 2.6.1.82). Catalysed by putrescine aminotransferase: ygjG.
  3,4-Dihydroxymandelaldehyde <=> 3,4-Dihydroxyphenylethyleneglycol. 3,4-Dihydroxyphenylethyleneglycol + NAD+ <=> 3,4-Dihydroxymandelaldehyde + NADH + H+ (R04880, EC 1.1.1.1). Catalysed by S-(hydroxymethyl)glutathione dehydrogenase / alcohol dehydrogenase: frmA; acetaldehyde dehydrogenase / alcohol dehydrogenase: adhE; alcohol dehydrogenase, propanol-preferring: adhP; alcohol dehydrogenase: yiaY (JW5648).
  Creatinine <=> N-Methylhydantoin. Creatinine + H2O <=> N-Methylhydantoin + Ammonia (R02922, EC 3.5.4.21). Catalysed by cytosine/creatinine deaminase: codA.
  L-Glutamate 5-semialdehyde <=> L-Glutamate. L-Glutamate 5-semialdehyde + NAD+ + H2O <=> L-Glutamate + NADH + H+ (R00245, EC 1.2.1.88). Catalysed by RHH-type transcriptional regulator, proline utilization regulon repressor / proline dehydrogenase / delta 1-pyrroline-5-carboxylate dehydrogenase: putA.
  3'-Phosphoadenylyl sulfate <=> Adenylyl sulfate. 3'-Phosphoadenylyl sulfate + H2O <=> Adenylyl sulfate + Orthophosphate (R00508, EC 3.1.3.7). Catalysed by 3'(2'), 5'-bisphosphate nucleotidase: cysQ (JW4172).
  Galactitol <=> Galactitol 1-phosphate. Galactitol + Protein N(pi)-phospho-L-histidine <=> Galactitol 1-phosphate + Protein histidine (R05570, EC 2.7.1.200). Catalysed by galactitol PTS system EIIA component: gatA (JW2078), sgcA (JW4264); galactitol PTS system EIIB component: gatB (JW2077), sgcB (JW5967); galactitol PTS system EIIC component: gatC (JW2076), sgcC (JW4266).
  Galactitol 1-phosphate <=> D-Tagatose 6-phosphate. Galactitol 1-phosphate + NAD+ <=> D-Tagatose 6-phosphate + NADH + H+ (R05571, EC 1.1.1.251). Catalysed by galactitol-1-phosphate 5-dehydrogenase: gatD (JW2075).
  D-Galactose <=> D-Tagatose (R13545, EC 5.3.1.4). Catalysed by L-arabinose isomerase: araA.
  UDP-L-arabinose <=> UDP-L-arabinofuranose (R09009, EC 5.4.99.9). Catalysed by UDP-galactopyranose mutase: glf.
  Lactose <=> alpha-D-Glucose + D-Galactose. Lactose + H2O <=> alpha-D-Glucose + D-Galactose (R01678, EC 3.2.1.23). Catalysed by beta-galactosidase: lacZ (JW0335); evolved beta-galactosidase subunit alpha: ebgA (JW5511); evolved beta-galactosidase subunit beta: ebgC (JW3048).
  Raffinose <=> Sucrose. Raffinose + H2O <=> D-Galactose + Sucrose (R01103, EC 3.2.1.22). Catalysed by alpha-galactosidase: melA (JW4080).
  Melibiose <=> D-Glucose. Melibiose + H2O <=> D-Galactose + D-Glucose (R01101, EC 3.2.1.22). Catalysed by alpha-galactosidase: melA.
  D-Gal alpha 1->6D-Gal alpha 1->6D-Glucose <=> D-Galactose. D-Gal alpha 1->6D-Gal alpha 1->6D-Glucose + H2O <=> D-Galactose + Melibiose (R05549, EC 3.2.1.22). Catalysed by alpha-galactosidase: melA.
  Raffinose <=> Stachyose. Stachyose + H2O <=> Raffinose + D-Galactose (R03634, EC 3.2.1.22). Catalysed by alpha-galactosidase: melA.
  sn-Glycerol 3-phosphate <=> Glycerone phosphate. sn-Glycerol 3-phosphate + NAD+ <=> Glycerone phosphate + NADH + H+ (R00842, EC 1.1.1.94). Catalysed by glycerol-3-phosphate dehydrogenase (NAD(P)+): gpsA (JW3583).
  sn-Glycerol 3-phosphate <=> Glycerone phosphate. sn-Glycerol 3-phosphate + NADP+ <=> Glycerone phosphate + NADPH + H+ (R00844, EC 1.1.1.94). Catalysed by glycerol-3-phosphate dehydrogenase (NAD(P)+): gpsA.
  sn-Glycerol 3-phosphate <=> Glycerol. ATP + Glycerol <=> ADP + sn-Glycerol 3-phosphate (R00847, EC 2.7.1.30). Catalysed by glycerol kinase: glpK (JW3897).
  sn-Glycerol 3-phosphate <=> Glycerone phosphate. sn-Glycerol 3-phosphate + FAD <=> Glycerone phosphate + FADH2 (R00848, EC 1.1.5.3). Catalysed by glycerol-3-phosphate dehydrogenase: glpA (JW2235), glpD (JW3389); glycerol-3-phosphate dehydrogenase subunit B: glpB (JW2236); glycerol-3-phosphate dehydrogenase subunit C: glpC (JW2237).
  sn-Glycerol 3-phosphate <=> 1-Acyl-sn-glycerol 3-phosphate. Acyl phosphate + sn-Glycerol 3-phosphate <=> 1-Acyl-sn-glycerol 3-phosphate + Orthophosphate (R12241, EC 2.3.1.275). Catalysed by acyl phosphate:glycerol-3-phosphate acyltransferase: ygiH (JW3031).
  1-Organyl-2-lyso-sn-glycero-3-phosphocholine <=> 1-Radyl-2-acyl-sn-glycero-3-phosphocholine. 1-Radyl-2-acyl-sn-glycero-3-phosphocholine + H2O <=> 1-Organyl-2-lyso-sn-glycero-3-phosphocholine + Carboxylate (R07387, EC 3.1.1.4). Catalysed by phospholipase A1/A2: pldA.
  1,2-Diacyl-sn-glycerol <=> Phosphatidate. ATP + 1,2-Diacyl-sn-glycerol <=> ADP + Phosphatidate (R02240, EC 2.7.1.107). Catalysed by diacylglycerol kinase (ATP): dgkA (JW4002).
  N-Acetyl-D-glucosamine 6-phosphate <=> D-Glucosamine 6-phosphate. N-Acetyl-D-glucosamine 6-phosphate + H2O <=> D-Glucosamine 6-phosphate + Acetate (R02059, EC 3.5.1.25). Catalysed by N-acetylglucosamine-6-phosphate deacetylase: nagA (JW0663).
  N-Acetyl-D-glucosamine 6-phosphate <=> N-Acetyl-D-mannosamine 6-phosphate (R02087, EC 5.1.3.9). Catalysed by N-acylglucosamine-6-phosphate 2-epimerase: nanE (JW3192).
  N-Acetyl-D-glucosamine 6-phosphate <=> N-Acetylmuramic acid 6-phosphate. (R)-Lactate + N-Acetyl-D-glucosamine 6-phosphate <=> N-Acetylmuramic acid 6-phosphate + H2O (R08555, EC 4.2.1.126). Catalysed by N-acetylmuramic acid 6-phosphate etherase: yfeU (JW2421).
  Ethylene glycol <=> Glycolaldehyde. Ethylene glycol + NAD+ <=> Glycolaldehyde + NADH + H+ (R01781, EC 1.1.1.77). Catalysed by lactaldehyde reductase: fucO (JW2770).
  Phytic acid <=> Inositol 1,2,3,5,6-pentakisphosphate. Phytic acid + H2O <=> Inositol 1,2,3,5,6-pentakisphosphate + Orthophosphate (R03372, EC 3.1.3.26). Catalysed by 4-phytase / acid phosphatase: appA.
  Lactosylceramide <=> Globotriaosylceramide. H2O + Globotriaosylceramide <=> D-Galactose + Lactosylceramide (R05961, EC 3.2.1.22). Catalysed by alpha-galactosidase: melA.
  5-Dehydro-4-deoxy-D-glucuronate <=> (4S)-4,6-Dihydroxy-2,5-dioxohexanoate (R04383, EC 5.3.1.17). Catalysed by 4-deoxy-L-threo-5-hexosulose-uronate ketol-isomerase: kduI (JW2811).
  Ethanolamine <=> Acetaldehyde. Ethanolamine <=> Acetaldehyde + Ammonia (R00749, EC 4.3.1.7). Catalysed by ethanolamine ammonia-lyase large subunit: eutB (JW2434); ethanolamine ammonia-lyase small subunit: eutC (JW2433); ethanolamine utilization protein EutA: eutA (JW2435).
  CDP-diacylglycerol <=> Phosphatidylglycerophosphate. CDP-diacylglycerol + sn-Glycerol 3-phosphate <=> CMP + Phosphatidylglycerophosphate (R01801, EC 2.7.8.5). Catalysed by CDP-diacylglycerol---glycerol-3-phosphate 3-phosphatidyltransferase: pgsA (JW1897).
  Phosphatidylglycerophosphate <=> Phosphatidylglycerol. Phosphatidylglycerophosphate + H2O <=> Phosphatidylglycerol + Orthophosphate (R02029, EC 3.1.3.27). Catalysed by phosphatidylglycerophosphatase A: pgpA (JW0408); phosphatidylglycerophosphatase B: pgpB (JW1270).
  Cardiolipin <=> Phosphatidylglycerol. 2 Phosphatidylglycerol <=> Cardiolipin + Glycerol (R07390, EC 2.7.8.-). Catalysed by cardiolipin synthase A/B: ybhO (JW0772), cls (JW1241).
  Cardiolipin <=> Phosphatidylglycerol. Phosphatidylglycerol + Phosphatidylethanolamine <=> Cardiolipin + Ethanolamine (R11062, EC 2.7.8.-). Catalysed by cardiolipin synthase C: ymdC (JW5150).
  D-Glucose 6-phosphate <=> D-Glucose. ATP + D-Glucose <=> ADP + D-Glucose 6-phosphate (R00299, EC 2.7.1.2). Catalysed by glucokinase: glk.
  D-Glucose 6-phosphate <=> D-Fructose 6-phosphate (R00771, EC 5.3.1.9). Catalysed by glucose-6-phosphate isomerase: pgi.
  Lactosylceramide <=> Glucosylceramide. Lactosylceramide + H2O <=> Glucosylceramide + D-Galactose (R03355, EC 3.2.1.23). Catalysed by beta-galactosidase: lacZ.
  Glutathione <=> Cys-Gly. Glutathione + H2O <=> Cys-Gly + L-Glutamate (R00494, EC 3.4.19.13). Catalysed by gamma-glutamyltranspeptidase / glutathione hydrolase: ggt (JW3412).
  Cys-Gly <=> Glycine + L-Cysteine. Cys-Gly + H2O <=> L-Cysteine + Glycine (R00899, EC 3.4.11.1, 3.4.11.2, 3.4.11.23, 3.4.13.-). Catalysed by leucyl aminopeptidase: pepA (JW4217); aminopeptidase N: pepN (JW0915); dipeptidase D: pepD (JW0227); PepB aminopeptidase: pepB (JW2507).
  Glutathione <=> (5-L-Glutamyl)-L-amino acid. Glutathione + L-Amino acid <=> Cys-Gly + (5-L-Glutamyl)-L-amino acid (R01262, EC 2.3.2.2). Catalysed by gamma-glutamyltranspeptidase / glutathione hydrolase: ggt.
  Glutathione <=> R-S-Glutathione. RX + Glutathione <=> Halide + R-S-Glutathione (R03522, EC 2.5.1.18). Catalysed by glutathione S-transferase: yliJ (JW0822), gst (JW1627), yfcF (JW2298).
  R-S-Glutathione <=> R-S-Cysteinylglycine. R-S-Glutathione + H2O <=> R-S-Cysteinylglycine + L-Glutamate (R03916, EC 2.3.2.2). Catalysed by gamma-glutamyltranspeptidase / glutathione hydrolase: ggt.
  R-S-Cysteinylglycine <=> S-Substituted L-cysteine. R-S-Cysteinylglycine + H2O <=> S-Substituted L-cysteine + Glycine (R04951, EC 3.4.11.1, 3.4.11.2, 3.4.11.23, 3.4.13.-). Catalysed by leucyl aminopeptidase: pepA; aminopeptidase N: pepN; dipeptidase D: pepD; PepB aminopeptidase: pepB.
  Glutathione disulfide <=> Glutathione. 2 Glutathione + NADP+ <=> Glutathione disulfide + NADPH + H+ (R00115, EC 1.8.1.7). Catalysed by glutathione reductase (NADPH): gor (JW3467).
  Glutathione <=> 5-Oxoproline + Cys-Gly. Glutathione <=> Cys-Gly + 5-Oxoproline (R11861, EC 4.3.2.7). Catalysed by glutathione-specific gamma-glutamylcyclotransferase: chaC (JW1209).
  Glutathione disulfide <=> Glutathione. Hydrogen peroxide + 2 Glutathione <=> Glutathione disulfide + 2 H2O (R00274, EC 1.11.1.9). Catalysed by glutathione peroxidase: btuE (JW1700).
  L-Fucose <=> L-Fuculose (R03163, EC 5.3.1.25, 5.3.1.3). Catalysed by L-fucose/D-arabinose isomerase: fucI (JW2773).
  L-Fuculose <=> L-Fuculose 1-phosphate. ATP + L-Fuculose <=> ADP + L-Fuculose 1-phosphate (R03241, EC 2.7.1.51). Catalysed by L-fuculokinase: fucK (JW2774).
  L-Fuculose 1-phosphate <=> Glycerone phosphate. L-Fuculose 1-phosphate <=> Glycerone phosphate + (S)-Lactaldehyde (R02262, EC 4.1.2.17). Catalysed by L-fuculose-phosphate aldolase: fucA.
  (R)-Malate <=> Pyruvate. (R)-Malate + NAD+ <=> Pyruvate + CO2 + NADH + H+ (R00215, EC 1.1.1.83). Catalysed by tartrate dehydrogenase/decarboxylase / D-malate dehydrogenase: yeaU (JW1789).
  (R,R)-Tartaric acid <=> Oxaloacetate. (R,R)-Tartaric acid <=> Oxaloacetate + H2O (R00339, EC 4.2.1.32). Catalysed by L(+)-tartrate dehydratase alpha subunit: ttdA (JW3033); L(+)-tartrate dehydratase beta subunit: ttdB (JW3034).
  4-Hydroxy-2-oxoglutarate <=> Glyoxylate. 4-Hydroxy-2-oxoglutarate <=> Pyruvate + Glyoxylate (R00470, EC 4.1.3.42). Catalysed by 2-dehydro-3-deoxyphosphogluconate aldolase / (4S)-4-hydroxy-2-oxoglutarate aldolase: eda.
  L-Asparagine <=> L-Aspartate. ATP + L-Aspartate + Ammonia <=> AMP + Diphosphate + L-Asparagine (R00483, EC 6.3.1.1). Catalysed by aspartate--ammonia ligase: asnA (JW3722).
  L-Asparagine <=> L-Aspartate. L-Asparagine + H2O <=> L-Aspartate + Ammonia (R00485, EC 3.5.1.1). Catalysed by L-asparaginase: ansA (JW1756), ansB (JW2924); L-asparaginase / beta-aspartyl-peptidase: iaaA (JW0812).
  L-Asparagine <=> L-Aspartate. ATP + L-Aspartate + L-Glutamine + H2O <=> AMP + Diphosphate + L-Asparagine + L-Glutamate (R00578, EC 6.3.5.4). Catalysed by asparagine synthase (glutamine-hydrolysing): asnB (JW0660).
  ITP <=> IDP. ITP + H2O <=> IDP + Orthophosphate (R00719, EC 3.6.1.73). Catalysed by inosine/xanthosine triphosphatase: yjjX (JW5801).
  ITP <=> IMP. ITP + H2O <=> IMP + Diphosphate (R00720, EC 3.6.1.66). Catalysed by XTP/dITP diphosphohydrolase: yggV; nucleoside triphosphate diphosphatase: mazG.
  ITP <=> IDP. ATP + IDP <=> ADP + ITP (R00722, EC 2.7.4.6). Catalysed by nucleoside-diphosphate kinase: ndk.
  Ethanol <=> Acetaldehyde. Ethanol + NADP+ <=> Acetaldehyde + NADPH + H+ (R00746, EC 1.1.1.2). Catalysed by alcohol/geraniol dehydrogenase (NADP+): yjgB (JW5761); alcohol dehydrogenase (NADP+): yahK (JW0317).
  Ethanol <=> Acetaldehyde. Ethanol + NAD+ <=> Acetaldehyde + NADH + H+ (R00754, EC 1.1.1.1). Catalysed by S-(hydroxymethyl)glutathione dehydrogenase / alcohol dehydrogenase: frmA; alcohol dehydrogenase: eutG (JW2437); acetaldehyde dehydrogenase / alcohol dehydrogenase: adhE; alcohol dehydrogenase, propanol-preferring: adhP; alcohol dehydrogenase: yiaY.
  D-Sorbitol <=> D-Fructose. D-Sorbitol + NAD+ <=> D-Fructose + NADH + H+ (R00875, EC 1.1.1.14). Catalysed by L-iditol 2-dehydrogenase: ydjJ.
  D-Ribose <=> D-Ribose 5-phosphate. ATP + D-Ribose <=> ADP + D-Ribose 5-phosphate (R01051, EC 2.7.1.15). Catalysed by ribokinase: rbsK (JW3731).
  ADP-ribose <=> D-Ribose 5-phosphate. ADP-ribose + H2O <=> AMP + D-Ribose 5-phosphate (R01054, EC 3.6.1.13, 3.6.1.-). Catalysed by ADP-ribose diphosphatase: nudF (JW3002); ADP compounds hydrolase: nudE (JW3360).
  Butanal <=> Butanoyl-CoA. Butanal + CoA + NAD+ <=> Butanoyl-CoA + NADH + H+ (R01172, EC 1.2.1.10). Catalysed by acetaldehyde dehydrogenase / alcohol dehydrogenase: adhE; acetaldehyde dehydrogenase: mhpF.
  2-Oxosuccinamate <=> Oxaloacetate. 2-Oxosuccinamate + H2O <=> Oxaloacetate + Ammonia (R00348, EC 3.5.1.3). Catalysed by omega-amidase: yafV.
  Phenyllactate <=> Phenylpyruvate. Phenyllactate + NAD+ <=> Phenylpyruvate + NADH + H+ (R01370, EC 1.1.1.237). Catalysed by hydroxycarboxylate dehydrogenase B: ybiC (JW0786).
  Phenyllactate <=> Phenylpyruvate. Phenyllactate + NADP+ <=> Phenylpyruvate + NADPH + H+ (R01371, EC 1.1.1.237). Catalysed by hydroxycarboxylate dehydrogenase B: ybiC.
  Acyl-[acyl-carrier protein] <=> trans-2,3-Dehydroacyl-[acyl-carrier protein]. Acyl-[acyl-carrier protein] + NADP+ <=> trans-2,3-Dehydroacyl-[acyl-carrier protein] + NADPH + H+ (R01404, EC 1.3.1.10). Catalysed by enoyl-[acyl-carrier protein] reductase I: fabI.
  5-Methylcytosine <=> Thymine. 5-Methylcytosine + H2O <=> Thymine + Ammonia (R01411, EC 3.5.4.1). Catalysed by cytosine/creatinine deaminase: codA.
  1,4-beta-D-Xylan <=> D-Xylose. D-Xylose + 1,4-beta-D-Xylan <=> 1,4-beta-D-Xylan + H2O (R01433, EC 3.2.1.37). Catalysed by xylan 1,4-beta-xylosidase: yagH (JW0264).
  D-Xylonate <=> 2-Dehydro-3-deoxy-D-xylonate. D-Xylonate <=> 2-Dehydro-3-deoxy-D-xylonate + H2O (R02429, EC 4.2.1.82). Catalysed by xylonate dehydratase: yagF (JW0262), yjhG (JW4259).
  2-Dehydro-3-deoxy-D-xylonate <=> Pyruvate. 2-Dehydro-3-deoxy-D-xylonate <=> Pyruvate + Glycolaldehyde (R01782, EC 4.1.2.28). Catalysed by 2-dehydro-3-deoxy-D-pentonate aldolase: yagE (JW0261), yjhH (JW5775).
  D-Xylose <=> D-Xylulose (R01432, EC 5.3.1.5). Catalysed by xylose isomerase: xylA.
  Cob(I)alamin <=> Cobamide coenzyme. ATP + Cob(I)alamin <=> Triphosphate + Cobamide coenzyme (R01492, EC 2.5.1.154, 2.5.1.17). Catalysed by ethanolamine utilization cobalamin adenosyltransferase: eutT (JW2443); cob(I)alamin adenosyltransferase: btuR.
  Deoxycytidine <=> dCMP. dCMP + H2O <=> Deoxycytidine + Orthophosphate (R01664, EC 3.1.3.5, 3.1.3.89, 3.1.3.-). Catalysed by 5'-nucleotidase: nagD; 5'/3'-nucleotidase: surE; 5'-nucleotidase: yfdR; 5'-deoxynucleotidase: yfbR; pyrimidine 5'-nucleotidase: yjjG; 5'-nucleotidase / UDP-sugar diphosphatase: ushA.
  Butanoic acid <=> Butanoyl-CoA. Butanoyl-CoA + Acetate <=> Butanoic acid + Acetyl-CoA (R01179, EC 2.8.3.8). Catalysed by acetate CoA/acetoacetate CoA-transferase alpha subunit: atoD; acetate CoA/acetoacetate CoA-transferase beta subunit: atoA; acetate CoA-transferase: ydiF.
  Pyridoxal <=> Pyridoxine. Pyridoxine + NADP+ <=> Pyridoxal + NADPH + H+ (R01708, EC 1.1.1.65). Catalysed by pyridoxine 4-dehydrogenase: ydbC (JW1403).
  Pyridoxal <=> Pyridoxamine. Pyridoxamine + H2O + Oxygen <=> Pyridoxal + Ammonia + Hydrogen peroxide (R01710, EC 1.4.3.5). Catalysed by pyridoxamine 5'-phosphate oxidase: pdxH.
  Pyridoxal <=> Pyridoxine. Pyridoxine + Oxygen <=> Pyridoxal + Hydrogen peroxide (R01711, EC 1.4.3.5). Catalysed by pyridoxamine 5'-phosphate oxidase: pdxH.
  (R)-S-Lactoylglutathione <=> (R)-Lactate. (R)-S-Lactoylglutathione + H2O <=> Glutathione + (R)-Lactate (R01736, EC 3.1.2.6). Catalysed by hydroxyacylglutathione hydrolase: gloB (JW0202), ycbL (JW0910).
  2-Keto-D-gluconic acid <=> D-Gluconic acid. D-Gluconic acid + NADP+ <=> 2-Keto-D-gluconic acid + NADPH + H+ (R01739, EC 1.1.1.215). Catalysed by glyoxylate/hydroxypyruvate/2-ketogluconate reductase: tiaE.
  O-Acetyl-L-homoserine <=> L-Homoserine. Acetyl-CoA + L-Homoserine <=> CoA + O-Acetyl-L-homoserine (R01776, EC 2.3.1.31). Catalysed by homoserine O-succinyltransferase/O-acetyltransferase: metA.
  Quinate <=> 3-Dehydroquinate. Quinate + NAD+ <=> 3-Dehydroquinate + NADH + H+ (R01872, EC 1.1.1.282). Catalysed by quinate/shikimate dehydrogenase: ydiB.
  Glutathionylspermidine <=> Spermidine + Glutathione. ATP + Glutathione + Spermidine <=> ADP + Orthophosphate + Glutathionylspermidine (R01917, EC 6.3.1.8). Catalysed by glutathionylspermidine amidase/synthetase: gss (JW2956).
  Glutathionylspermidine <=> Spermidine + Glutathione. Glutathionylspermidine + H2O <=> Glutathione + Spermidine (R01918, EC 3.5.1.78). Catalysed by glutathionylspermidine amidase/synthetase: gss.
  O-Acetyl-L-homoserine <=> L-Homocysteine. O-Acetyl-L-homoserine + Thiosulfate + Thioredoxin + H+ <=> L-Homocysteine + Sulfite + Thioredoxin disulfide + Acetate (R02026). Catalysed by cystathionine gamma-synthase: metB.
  Mannitol <=> D-Mannitol 1-phosphate. D-Mannitol 1-phosphate + H2O <=> Mannitol + Orthophosphate (R02167, EC 3.1.3.22). Catalysed by mannitol-1-/sugar-/sorbitol-6-phosphatase: yfbT (JW5376); mannitol-1-/sugar-/sorbitol-6-/2-deoxyglucose-6-phosphatase: yniC (JW1716).
  D-Mannitol 1-phosphate <=> D-Fructose 6-phosphate. D-Mannitol 1-phosphate + NAD+ <=> D-Fructose 6-phosphate + NADH + H+ (R00758, EC 1.1.1.17). Catalysed by mannitol-1-phosphate 5-dehydrogenase: mtlD (JW3574).
  Propane-1,2-diol <=> (S)-Lactaldehyde. Propane-1,2-diol + NAD+ <=> (S)-Lactaldehyde + NADH + H+ (R02257, EC 1.1.1.77). Catalysed by lactaldehyde reductase: fucO.
  (S)-Lactaldehyde <=> (S)-Lactate. (S)-Lactaldehyde + NAD+ + H2O <=> (S)-Lactate + NADH + H+ (R01446, EC 1.2.1.22). Catalysed by lactaldehyde dehydrogenase / glycolaldehyde dehydrogenase: aldA.
  (S)-Lactaldehyde <=> Methylglyoxal. (S)-Lactaldehyde + NAD+ <=> Methylglyoxal + NADH + H+ (R10715, EC 1.1.1.6). Catalysed by glycerol dehydrogenase: gldA.
  Arachidonate <=> Phosphatidylcholine. Phosphatidylcholine + H2O <=> 1-Acyl-sn-glycero-3-phosphocholine + Arachidonate (R01317, EC 3.1.1.4). Catalysed by phospholipase A1/A2: pldA.
  Nicotinamide-beta-riboside <=> Nicotinamide. Nicotinamide-beta-riboside + Orthophosphate <=> Nicotinamide + alpha-D-Ribose 1-phosphate (R02294, EC 2.4.2.1). Catalysed by purine-nucleoside phosphorylase: xapA; purine-nucleoside phosphorylase: deoD.
  Nicotinamide-beta-riboside <=> Nicotinamide D-ribonucleotide. Nicotinamide D-ribonucleotide + H2O <=> Nicotinamide-beta-riboside + Orthophosphate (R02323, EC 3.1.3.5). Catalysed by 5'-nucleotidase: nagD; 5'/3'-nucleotidase: surE; 5'-nucleotidase / UDP-sugar diphosphatase: ushA.
  Nicotinamide D-ribonucleotide <=> NAD+. NAD+ + H2O <=> AMP + Nicotinamide D-ribonucleotide (R00103, EC 3.6.1.22, 3.6.1.9). Catalysed by NAD+ diphosphatase: nudC; nucleoside triphosphate diphosphatase: mazG.
  Nicotinamide D-ribonucleotide <=> NAD+. ATP + Nicotinamide D-ribonucleotide <=> Diphosphate + NAD+ (R00137, EC 2.7.7.1, 2.7.7.18). Catalysed by nicotinate-nucleotide adenylyltransferase: nadD; HTH-type transcriptional regulator, transcriptional repressor of NAD biosynthesis genes: nadR.
  Nicotinamide D-ribonucleotide <=> Nicotinate D-ribonucleotide. Nicotinamide D-ribonucleotide + H2O <=> Nicotinate D-ribonucleotide + Ammonia (R02322, EC 3.5.1.42). Catalysed by nicotinamide-nucleotide amidase: ygaD (JW2670).
  Nicotinamide-beta-riboside <=> Nicotinamide D-ribonucleotide. ATP + Nicotinamide-beta-riboside <=> ADP + Nicotinamide D-ribonucleotide (R02324, EC 2.7.1.22). Catalysed by HTH-type transcriptional regulator, transcriptional repressor of NAD biosynthesis genes: nadR.
  L-Rhamnose <=> L-Rhamnulose (R02437, EC 5.3.1.14). Catalysed by L-rhamnose isomerase: rhaA (JW5561).
  L-Rhamnulose <=> L-Rhamnulose 1-phosphate. ATP + L-Rhamnulose <=> ADP + L-Rhamnulose 1-phosphate (R03014, EC 2.7.1.5). Catalysed by rhamnulokinase: rhaB.
  L-Rhamnulose 1-phosphate <=> Glycerone phosphate. L-Rhamnulose 1-phosphate <=> Glycerone phosphate + (S)-Lactaldehyde (R02263, EC 4.1.2.19). Catalysed by rhamnulose-1-phosphate aldolase: rhaD.
  L-Rhamnonate <=> 2-Dehydro-3-deoxy-L-rhamnonate. L-Rhamnonate <=> 2-Dehydro-3-deoxy-L-rhamnonate + H2O (R03774, EC 4.2.1.90). Catalysed by L-rhamnonate dehydratase: yfaW (JW2241).
  2-Dehydro-3-deoxy-L-rhamnonate <=> (S)-Lactaldehyde. 2-Dehydro-3-deoxy-L-rhamnonate <=> (S)-Lactaldehyde + Pyruvate (R02261, EC 4.1.2.53). Catalysed by 2-dehydro-3-deoxy-L-rhamnonate aldolase: yfaU (JW2239).
  Deoxycytidine <=> Deoxyuridine. Deoxycytidine + H2O <=> Deoxyuridine + Ammonia (R02485, EC 3.5.4.5). Catalysed by cytidine deaminase: cdd.
  Deoxyuridine <=> dUMP. ATP + Deoxyuridine <=> ADP + dUMP (R02099, EC 2.7.1.21). Catalysed by thymidine kinase: tdk.
  Deoxyuridine <=> dUMP. dUMP + H2O <=> Deoxyuridine + Orthophosphate (R02102, EC 3.1.3.5, 3.1.3.89, 3.1.3.-). Catalysed by 5'-nucleotidase: nagD; 5'/3'-nucleotidase: surE; 5'-nucleotidase: yfdR; 5'-deoxynucleotidase: yfbR; pyrimidine 5'-nucleotidase: yjjG; 5'-nucleotidase / UDP-sugar diphosphatase: ushA.
  Deoxyuridine <=> Uracil. Deoxyuridine + Orthophosphate <=> Uracil + 2-Deoxy-D-ribose 1-phosphate (R02484, EC 2.4.2.3, 2.4.2.4, 2.4.2.1). Catalysed by uridine phosphorylase: udp; thymidine phosphorylase: deoA; purine-nucleoside phosphorylase: xapA; purine-nucleoside phosphorylase: deoD.
  (R)-Lactaldehyde <=> Methylglyoxal. (R)-Lactaldehyde + NAD+ <=> Methylglyoxal + NADH + H+ (R02527, EC 1.1.1.79). Catalysed by glyoxylate/hydroxypyruvate reductase: ycdW.
